Reactions with no subsystem in Ligilactobacillus salivarius (part 2 of 2)
Subsystem of Lactobacillus salivarius strain CCuG47825 (Tjmoutinho/Lactobacillus), a genome-scale metabolic model of Ligilactobacillus salivarius. It holds 271 reactions and 213 genes.

reaction | equation | compartment | EC | gene rule | PMID
rxn00554_c: CTP:D-fructose-6-phosphate 1-phosphotransferase | CTP + D-fructose-6-phosphate <-> H+ + CDP + D-fructose-1,6-bisphosphate | cytosol | 2.7.1.11 | 1624__SBML_DOT>SBML_DOT__peg_._155 or 1624__SBML_DOT>SBML_DOT__peg_._541 | -
rxn00546_c: D-Mannitol-1-phosphate:NAD+ 5-oxidoreductase | NAD + D-mannitol-1-phosphate <-> NADH + H+ + D-fructose-6-phosphate | cytosol | 1.1.1.17 | 1624__SBML_DOT>SBML_DOT__peg_._182 or 1624__SBML_DOT>SBML_DOT__peg_._182 | -
rxn00559_c: D-mannose-6-phosphate aldose-ketose-isomerase | D-mannose-6-phosphate <-> D-fructose-6-phosphate | cytosol | 5.3.1.8 | 1624__SBML_DOT>SBML_DOT__peg_._187 | -
rxn00558_c: D-glucose-6-phosphate aldose-ketose-isomerase | D-glucose-6-phosphate <-> D-fructose-6-phosphate | cytosol | 5.3.1.9 | 1624__SBML_DOT>SBML_DOT__peg_._471 | -
rxn03462_c: Gal-beta1->3GalNAc-beta1->4Gal-beta1->4Glc-beta1->1'Cer galactohydrolase | H2O + GA1 <-> Galactose + GA2 | cytosol | 3.2.1.23 | 1624__SBML_DOT>SBML_DOT__peg_._1531 or 1624__SBML_DOT>SBML_DOT__peg_._1532 | -
rxn05814_c: ATP:nucleoside-phosphate phosphotransferase | ATP + Nucleoside phosphate <-> ADP + NDP | cytosol | 2.7.4.4 | 1624__SBML_DOT>SBML_DOT__peg_._642 | -
rxn10317_c: myristoyl-lipoteichoic acid synthesis (n=24), unlinked, D-alanine substituted | 24 ATP + 24 D-Alanine + Myristoyllipoteichoic acid (n=24), linked, unsubstituted -> 24 PPi + 24 AMP + 50 H+ + Myristoyllipoteichoic acid (n=24), linked, D-alanine substituted | cytosol | - | 1624__SBML_DOT>SBML_DOT__peg_._919 | -
rxn00953_c: L-Serine hydro-lyase (adding homocysteine) | L-Serine + Homocysteine <-> H2O + Cystathionine | cytosol | 4.2.1.22 | 1624__SBML_DOT>SBML_DOT__peg_._1279 or 1624__SBML_DOT>SBML_DOT__peg_._1279 | -
rxn08296_c: diacylglycerol kinase (n-C14:1) | ATP + 1,2-Diacyl-sn-glycerol ditetradec-7-enoyl <-> ADP + 1,2-ditetradec-7-enoyl-sn-glycerol 3-phosphate | cytosol | 2.7.1.107 | 1624__SBML_DOT>SBML_DOT__peg_._926 | -
rxn08308_c: CDP-diacylglycerol synthetase (n-C14:1) | CTP + 1,2-ditetradec-7-enoyl-sn-glycerol 3-phosphate <-> PPi + H+ + CDP-1,2-ditetradec-7-enoylglycerol | cytosol | 2.7.7.41 | 1624__SBML_DOT>SBML_DOT__peg_._590 | -
rxn05733_c: O3-acetyl-L-serine:thiosulfate 2-amino-2-carboxyethyltransferase (reducing, L-cysteine-forming) | H2S2O3 + O-Acetyl-L-serine + trdrd -> Acetate + H+ + Sulfite + L-Cysteine + trdox | cytosol | 2.5.1.47, 2.5.1.49 | 1624__SBML_DOT>SBML_DOT__peg_._93 | -
rxn08971_c: NADH dehydrogenase (menaquinone-8 & 0 protons) | NADH + H+ + Menaquinone 8 -> NAD + Menaquinol 8 | cytosol | 1.6.5.3 | 1624__SBML_DOT>SBML_DOT__peg_._1092 or 1624__SBML_DOT>SBML_DOT__peg_._1235 or 1624__SBML_DOT>SBML_DOT__peg_._1920 | -
rxn03015_c: thiomorpholine-3-carboxylate:NADP+ 5,6-oxidoreductase | NADP + Thiomorpholine 3-carboxylate <-> NADPH + H+ + 3,4-Dehydrothiomorpholine-3-carboxylate | cytosol | 1.5.1.25 | 1624__SBML_DOT>SBML_DOT__peg_._305 | -
rxn03014_c: thiomorpholine-3-carboxylate:NAD+ 5,6-oxidoreductase | NAD + Thiomorpholine 3-carboxylate <-> NADH + H+ + 3,4-Dehydrothiomorpholine-3-carboxylate | cytosol | 1.5.1.25 | 1624__SBML_DOT>SBML_DOT__peg_._305 | -
rxn08976_c: quinone reductase | NADH + H+ + 2-Demethylmenaquinone 8 -> NAD + 2-Demethylmenaquinol 8 | cytosol | 1.6.5.2, 1.6.5.3 | 1624__SBML_DOT>SBML_DOT__peg_._1092 or 1624__SBML_DOT>SBML_DOT__peg_._1235 or 1624__SBML_DOT>SBML_DOT__peg_._1920 | -
rxn03185_c: rxn03185 | CMP-N-acetylneuraminate + GD1a <-> CMP + H+ + GT1b | cytosol | 2.4.99.8 | 1624__SBML_DOT>SBML_DOT__peg_._561 | -
rxn02687_c: rxn02687 | NAD + (R)-Mandelate <-> NADH + H+ + Benzoylformate | cytosol | 1.1.1.379, 1.2.1.- | 1624__SBML_DOT>SBML_DOT__peg_._1669 | -
rxn02703_c: ATP:sedoheptulose 1-phosphotransferase | ATP + Volemulose <-> ADP + Sedoheptulose 1-phosphate | cytosol | 2.7.1.3 | 1624__SBML_DOT>SBML_DOT__peg_._236 | -
rxn08521_c: reduced-riboflavin:NAD+ oxidoreductase | NADH + 2 H+ + Riboflavin <-> NAD + Reduced riboflavin | cytosol | 1.5.1.30, 1.5.1.41 | 1624__SBML_DOT>SBML_DOT__peg_._557 | -
rxn02113_c: 2-Acetolactate carboxy-lyase | H+ + ALCTT -> CO2 + ACTN | cytosol | 4.1.1.5 | 1624__SBML_DOT>SBML_DOT__peg_._1019 | -
rxn10060_c: NAD kinase (dTTP) | NAD + TTP <-> NADP + H+ + dTDP | cytosol | 2.7.1.23 | 1624__SBML_DOT>SBML_DOT__peg_._1976 | -
rxn12638_c: methionyl aminopeptidase | H2O + gly-pro-L -> Glycine + L-Proline | cytosol | - | 1624__SBML_DOT>SBML_DOT__peg_._2013 or 1624__SBML_DOT>SBML_DOT__peg_._1504 | -
rxn08792_c: lactate oxidation | L-Lactate + Ubiquinone-8 -> Pyruvate + Ubiquinol-8 | cytosol | 1.1.2.3 | 1624__SBML_DOT>SBML_DOT__peg_._201 or 1624__SBML_DOT>SBML_DOT__peg_._431 or 1624__SBML_DOT>SBML_DOT__peg_._687 or 1624__SBML_DOT>SBML_DOT__peg_._688 | -
rxn02185_c: 2-Acetolactate pyruvate-lyase (carboxylating) | TPP + ALCTT <-> Pyruvate + 2-Hydroxyethyl-ThPP | cytosol | 2.2.1.6 | 1624__SBML_DOT>SBML_DOT__peg_._1020 | -
rxn04675_c: menaquinone biosynthesis protein-related | CO2 + Pyruvate + SHCHC -> 2-Oxoglutarate + H+ + Isochorismate | cytosol | 2.5.1.64, 4.1.1.71, 4.1.3.- | - | -
rxn10256_c: isopentadecanoyl-Diacylglycerol kinase | ATP + 1,2-Diisopentadecanoyl-sn-glycerol <-> ADP + 1,2-diisopentadecanoyl-sn-glycerol 3-phosphate | cytosol | 2.7.1.107 | 1624__SBML_DOT>SBML_DOT__peg_._926 | -
rxn10223_c: isopentadecanoyl-phosphatidate cytidylyltransferase | CTP + 1,2-diisopentadecanoyl-sn-glycerol 3-phosphate <-> PPi + H+ + CDP-1,2-diisopentadecanoylglycerol | cytosol | 2.7.7.41 | 1624__SBML_DOT>SBML_DOT__peg_._590 | -
rxn03848_c: Biuret amidohydrolase | H2O + H+ + Biuret <-> CO2 + NH3 + Urea | cytosol | 3.5.1.84 | 1624__SBML_DOT>SBML_DOT__peg_._1545 or 1624__SBML_DOT>SBML_DOT__peg_._686 | -
rxn08300_c: diacylglycerol kinase (n-C18:1) | ATP + 1,2-Diacyl-sn-glycerol dioctadec-11-enoyl <-> ADP + 1,2-dioctadec-11-enoyl-sn-glycerol 3-phosphate | cytosol | 2.7.1.107 | 1624__SBML_DOT>SBML_DOT__peg_._926 | -
rxn08312_c: CDP-diacylglycerol synthetase (n-C18:1) | CTP + 1,2-dioctadec-11-enoyl-sn-glycerol 3-phosphate <-> PPi + H+ + CDP-1,2-dioctadec-11-enoylglycerol | cytosol | 2.7.7.41 | 1624__SBML_DOT>SBML_DOT__peg_._590 | -
rxn08297_c: diacylglycerol kinase (n-C16:0) | ATP + 1,2-Diacyl-sn-glycerol dihexadecanoyl <-> ADP + 1,2-dihexadecanoyl-sn-glycerol 3-phosphate | cytosol | 2.7.1.107 | 1624__SBML_DOT>SBML_DOT__peg_._926 | -
rxn08309_c: CDP-diacylglycerol synthetase (n-C16:0) | CTP + 1,2-dihexadecanoyl-sn-glycerol 3-phosphate <-> PPi + H+ + CDP-1,2-dihexadecanoylglycerol | cytosol | 2.7.7.41 | 1624__SBML_DOT>SBML_DOT__peg_._590 | -
rxn10322_c: isopentadecanoyl-lipoteichoic acid synthesis (n=24), unlinked, D-alanine substituted | 24 ATP + 24 D-Alanine + Isopentadecanoyllipoteichoic acid (n=24), linked, unsubstituted -> 24 PPi + 24 AMP + 48 H+ + Isopentadecanoyllipoteichoic acid (n=24), linked, D-alanine substituted | cytosol | - | 1624__SBML_DOT>SBML_DOT__peg_._919 | -
rxn05450_c: 14-methyl-trans-pentadec-2-enoyl-ACP:NAD+ oxidoreductase (A-specific) | NADH + H+ + 14-methyl-trans-pentadec-2-enoyl-ACP -> NAD + 14-methyl-pentadecanoyl-ACP | cytosol | 1.3.1.0 | 1624__SBML_DOT>SBML_DOT__peg_._469 | -
rxn03406_c: Undecaprenyl-diphospho-N-acetylmuramoyl-(N-acetylglucosamine)- | ATP + NH3 + Undecaprenyl-diphospho-N-acetylmuramoyl-(N-acetylglucosamine)-L-alanyl-D-glutamyl-L-lysyl-D-alanyl-D-alanine -> ADP + Phosphate + H+ + Undecaprenyl-diphospho-N-acetylmuramoyl-(N-acetylglucosamine)-L-alanyl-D-glutaminyl-L-lysyl-D-alanyl-D-alanine | cytosol | 6.3.1.2 | 1624__SBML_DOT>SBML_DOT__peg_._585 | -
rxn05448_c: 10-methyl-trans-undec-2-enoyl-ACP:NAD+ oxidoreductase (A-specific) | NADH + H+ + 10-methyl-trans-undec-2-enoyl-ACP -> NAD + 10-methyl-undecanoyl-ACP | cytosol | 1.3.1.0 | 1624__SBML_DOT>SBML_DOT__peg_._469 | -
rxn05425_c: 10-methyl-undecanoyl-ACP:malonyl-[acyl-carrier-protein] C-acyltransferase (decarboxylating) | Malonyl-acyl-carrierprotein- + 10-methyl-undecanoyl-ACP -> CO2 + ACP + 12-methyl-3-oxo-tridecanoyl-ACP | cytosol | 2.3.1.0 | (1624__SBML_DOT>SBML_DOT__peg_._1330 or 1624__SBML_DOT>SBML_DOT__peg_._459) and 1624__SBML_DOT>SBML_DOT__peg_._463 | -
rxn05446_c: 6-methyl-trans-hept-2-enoyl-ACP:NAD+ oxidoreductase (A-specific) | NADH + H+ + 6-methyl-trans-hept-2-enoyl-ACP -> NAD + 6-methyl-heptanoyl-ACP | cytosol | 1.3.1.0 | 1624__SBML_DOT>SBML_DOT__peg_._469 | -
rxn05417_c: 6-methyl-heptanoyl-ACP:malonyl-[acyl-carrier-protein] C-acyltransferase (decarboxylating) | Malonyl-acyl-carrierprotein- + 6-methyl-heptanoyl-ACP -> CO2 + ACP + 8-methyl-3-oxo-nonanoyl-ACP | cytosol | 2.3.1.0 | (1624__SBML_DOT>SBML_DOT__peg_._1330 or 1624__SBML_DOT>SBML_DOT__peg_._459) and 1624__SBML_DOT>SBML_DOT__peg_._463 | -
rxn09562_c: guanylate kinase (GMP:dATP) | H+ + dATP + GMP <-> GDP + dADP | cytosol | - | 1624__SBML_DOT>SBML_DOT__peg_._642 | -
rxn03282_c: rxn03282 | NAD + 5beta-Cholestane-3alpha,7alpha,26-triol <-> NADH + H+ + 3alpha,7alpha-Dihydroxy-5beta-cholestan-26-al | cytosol | 1.1.1.1 | 1624__SBML_DOT>SBML_DOT__peg_._1739 or 1624__SBML_DOT>SBML_DOT__peg_._1857 or 1624__SBML_DOT>SBML_DOT__peg_._730 or 1624__SBML_DOT>SBML_DOT__peg_._88 | -
rxn13784_c: RNA transcription | -> RNA transcription | cytosol | - | (1624__SBML_DOT>SBML_DOT__peg_._941 or 1624__SBML_DOT>SBML_DOT__peg_._942) and 1624__SBML_DOT>SBML_DOT__peg_._1249 and 1624__SBML_DOT>SBML_DOT__peg_._1292 and 1624__SBML_DOT>SBML_DOT__peg_._1293 and 1624__SBML_DOT>SBML_DOT__peg_._1717 and 1624__SBML_DOT>SBML_DOT__peg_._1718 and 1624__SBML_DOT>SBML_DOT__peg_._405 and 1624__SBML_DOT>SBML_DOT__peg_._597 and 1624__SBML_DOT>SBML_DOT__peg_._661 | -
rxn02379_c: alpha-D-Hexose 1-phosphate 1,6-phosphomutase | alpha-D-Hexose 1-phosphate <-> alpha-D-Hexose 6-phosphate | cytosol | 5.4.2.2 | 1624__SBML_DOT>SBML_DOT__peg_._2002 | -
rxn01133_c: Acetyl-CoA:maltose O-acetyltransferase | Acetyl-CoA + Maltose -> CoA + Acetyl-maltose | cytosol | 2.3.1.79 | 1624__SBML_DOT>SBML_DOT__peg_._960 | -
rxn10321_c: isotetradecanoyl-lipoteichoic acid synthesis (n=24), unlinked, D-alanine substituted | 24 ATP + 24 D-Alanine + Isotetradecanoyllipoteichoic acid (n=24), linked, unsubstituted -> 24 PPi + 24 AMP + 48 H+ + Isotetradecanoyllipoteichoic acid (n=24), linked, D-alanine substituted | cytosol | - | 1624__SBML_DOT>SBML_DOT__peg_._919 | -
rxn12643_c: aminopeptidase | H2O + Ala-Leu -> L-Alanine + L-Leucine | cytosol | 3.4.13.18 | 1624__SBML_DOT>SBML_DOT__peg_._2013 or 1624__SBML_DOT>SBML_DOT__peg_._1504 | -
rxn05872_c: Secondary_alcohol:NAD+ oxidoreductase | NAD + Secondary alcohol <-> NADH + H+ + Ketone | cytosol | 1.1.1.1 | 1624__SBML_DOT>SBML_DOT__peg_._1739 or 1624__SBML_DOT>SBML_DOT__peg_._1857 or 1624__SBML_DOT>SBML_DOT__peg_._730 or 1624__SBML_DOT>SBML_DOT__peg_._88 | -
rxn13782_c: Protein biosynthesis | -> Protein biosynthesis | cytosol | - | (1624__SBML_DOT>SBML_DOT__peg_._1341 or 1624__SBML_DOT>SBML_DOT__peg_._1342) and (1624__SBML_DOT>SBML_DOT__peg_._1346 or 1624__SBML_DOT>SBML_DOT__peg_._572) and (1624__SBML_DOT>SBML_DOT__peg_._1917 or 1624__SBML_DOT>SBML_DOT__peg_._392) and 1624__SBML_DOT>SBML_DOT__peg_._1017 and 1624__SBML_DOT>SBML_DOT__peg_._1039 and 1624__SBML_DOT>SBML_DOT__peg_._1044 and 1624__SBML_DOT>SBML_DOT__peg_._1073 and 1624__SBML_DOT>SBML_DOT__peg_._12 and 1624__SBML_DOT>SBML_DOT__peg_._1250 and 1624__SBML_DOT>SBML_DOT__peg_._1257 and 1624__SBML_DOT>SBML_DOT__peg_._1259 and 1624__SBML_DOT>SBML_DOT__peg_._1340 and 1624__SBML_DOT>SBML_DOT__peg_._1350 and 1624__SBML_DOT>SBML_DOT__peg_._1351 and 1624__SBML_DOT>SBML_DOT__peg_._1475 and 1624__SBML_DOT>SBML_DOT__peg_._1566 and 1624__SBML_DOT>SBML_DOT__peg_._1684 and 1624__SBML_DOT>SBML_DOT__peg_._1692 and 1624__SBML_DOT>SBML_DOT__peg_._1714 and 1624__SBML_DOT>SBML_DOT__peg_._1715 and 1624__SBML_DOT>SBML_DOT__peg_._36 and 1624__SBML_DOT>SBML_DOT__peg_._37 and 1624__SBML_DOT>SBML_DOT__peg_._378 and 1624__SBML_DOT>SBML_DOT__peg_._379 and 1624__SBML_DOT>SBML_DOT__peg_._38 and 1624__SBML_DOT>SBML_DOT__peg_._380 and 1624__SBML_DOT>SBML_DOT__peg_._381 and 1624__SBML_DOT>SBML_DOT__peg_._382 and 1624__SBML_DOT>SBML_DOT__peg_._383 and 1624__SBML_DOT>SBML_DOT__peg_._384 and 1624__SBML_DOT>SBML_DOT__peg_._385 and 1624__SBML_DOT>SBML_DOT__peg_._386 and 1624__SBML_DOT>SBML_DOT__peg_._387 and 1624__SBML_DOT>SBML_DOT__peg_._388 and 1624__SBML_DOT>SBML_DOT__peg_._389 and 1624__SBML_DOT>SBML_DOT__peg_._390 and 1624__SBML_DOT>SBML_DOT__peg_._391 and 1624__SBML_DOT>SBML_DOT__peg_._393 and 1624__SBML_DOT>SBML_DOT__peg_._394 and 1624__SBML_DOT>SBML_DOT__peg_._395 and 1624__SBML_DOT>SBML_DOT__peg_._396 and 1624__SBML_DOT>SBML_DOT__peg_._397 and 1624__SBML_DOT>SBML_DOT__peg_._398 and 1624__SBML_DOT>SBML_DOT__peg_._402 and 1624__SBML_DOT>SBML_DOT__peg_._403 and 1624__SBML_DOT>SBML_DOT__peg_._404 and 1624__SBML_DOT>SBML_DOT__peg_._406 and 1624__SBML_DOT>SBML_DOT__peg_._411 and 1624__SBML_DOT>SBML_DOT__peg_._412 and 1624__SBML_DOT>SBML_DOT__peg_._428 and 1624__SBML_DOT>SBML_DOT__peg_._438 and 1624__SBML_DOT>SBML_DOT__peg_._444 and 1624__SBML_DOT>SBML_DOT__peg_._446 and 1624__SBML_DOT>SBML_DOT__peg_._505 and 1624__SBML_DOT>SBML_DOT__peg_._507 and 1624__SBML_DOT>SBML_DOT__peg_._508 and 1624__SBML_DOT>SBML_DOT__peg_._538 and 1624__SBML_DOT>SBML_DOT__peg_._647 and 1624__SBML_DOT>SBML_DOT__peg_._655 and 1624__SBML_DOT>SBML_DOT__peg_._666 and 1624__SBML_DOT>SBML_DOT__peg_._672 and 1624__SBML_DOT>SBML_DOT__peg_._673 and 1624__SBML_DOT>SBML_DOT__peg_._674 and 1624__SBML_DOT>SBML_DOT__peg_._717 and 1624__SBML_DOT>SBML_DOT__peg_._75 and 1624__SBML_DOT>SBML_DOT__peg_._763 and 1624__SBML_DOT>SBML_DOT__peg_._775 and 1624__SBML_DOT>SBML_DOT__peg_._830 and 1624__SBML_DOT>SBML_DOT__peg_._831 and 1624__SBML_DOT>SBML_DOT__peg_._881 and 1624__SBML_DOT>SBML_DOT__peg_._882 and 1624__SBML_DOT>SBML_DOT__peg_._944 and 1624__SBML_DOT>SBML_DOT__peg_._945 and 1624__SBML_DOT>SBML_DOT__peg_._984 and 1624__SBML_DOT>SBML_DOT__peg_._986 | -
rxn10258_c: isohexadecanoyl-Diacylglycerol kinase | ATP + 1,2-Diisohexadecanoyl-sn-glycerol <-> ADP + 1,2-diisohexadecanoyl-sn-glycerol 3-phosphate | cytosol | 2.7.1.107 | 1624__SBML_DOT>SBML_DOT__peg_._926 | -
rxn10225_c: isohexadecanoyl-phosphatidate cytidylyltransferase | CTP + 1,2-diisohexadecanoyl-sn-glycerol 3-phosphate <-> PPi + H+ + CDP-1,2-diisohexadecanoylglycerol | cytosol | 2.7.7.41 | 1624__SBML_DOT>SBML_DOT__peg_._590 | -
rxn10316_c: palmitoyl-lipoteichoic acid synthesis (n=24), unlinked, D-alanine substituted | 24 ATP + 24 D-Alanine + Palmitoyllipoteichoic acid (n=24), linked, unsubstituted -> 24 PPi + 24 AMP + 48 H+ + Palmitoyllipoteichoic acid (n=24), linked, D-alanine substituted | cytosol | - | 1624__SBML_DOT>SBML_DOT__peg_._919 | -
rxn10324_c: isohexadecanoyl-lipoteichoic acid synthesis (n=24), unlinked, D-alanine substituted | 24 ATP + 24 D-Alanine + Isohexadecanoyllipoteichoic acid (n=24), linked, unsubstituted -> 24 PPi + 24 AMP + 48 H+ + Isohexadecanoyllipoteichoic acid (n=24), linked, D-alanine substituted | cytosol | - | 1624__SBML_DOT>SBML_DOT__peg_._919 | -
rxn02737_c: UDPglucosamine 4-epimerase | UDP-glucosamine <-> UDP-galactosamine | cytosol | 5.1.3.16 | 1624__SBML_DOT>SBML_DOT__peg_._1526 or 1624__SBML_DOT>SBML_DOT__peg_._302 or 1624__SBML_DOT>SBML_DOT__peg_._995 | -
rxn01103_c: 3-Phospho-D-glyceroyl phosphate phosphohydrolase | H2O + 1,3-Bisphospho-D-glycerate -> Phosphate + H+ + 3-Phosphoglycerate | cytosol | 3.6.1.7 | 1624__SBML_DOT>SBML_DOT__peg_._549 | -
rxn08025_c: Arbutin 6-phosphate glucohydrolase | H2O + Arbutin-6P <-> D-glucose-6-phosphate + Quinol | cytosol | 3.2.1.86 | 1624__SBML_DOT>SBML_DOT__peg_._1631 or 1624__SBML_DOT>SBML_DOT__peg_._1898 or 1624__SBML_DOT>SBML_DOT__peg_._1899 | -
rxn09992_c: 6-phospho-beta-glucosidase | H2O + Salicin-6P -> D-glucose-6-phosphate + Saligenin | cytosol | - | 1624__SBML_DOT>SBML_DOT__peg_._1631 or 1624__SBML_DOT>SBML_DOT__peg_._1898 or 1624__SBML_DOT>SBML_DOT__peg_._1899 | -
rxn01754_c: ATP:erythritol 4-phosphotransferase | ATP + Phycite <-> ADP + D-Erythritol 4-phosphate | cytosol | 2.7.1.27 | 1624__SBML_DOT>SBML_DOT__peg_._1594 | -
rxn05460_c: 3-Oxooctodecanoyl-ACP:malonyl-[acyl-carrier-protein] C-acyltransferase (decarboxylating) | hexadecanoyl-acp + Malonyl-acyl-carrierprotein- -> CO2 + ACP + 3-Oxooctodecanoyl-ACP | cytosol | 2.3.1.0 | (1624__SBML_DOT>SBML_DOT__peg_._1330 or 1624__SBML_DOT>SBML_DOT__peg_._459) and 1624__SBML_DOT>SBML_DOT__peg_._463 | -
rxn04132_c: rxn04132 | H2O + 5-Hydroxyisourate -> CO2 + H+ + (R)-Allantoin | cytosol | - | - | -
rxn08793_c: L-Lactate dehydrogenase (menaquinone) | L-Lactate + Menaquinone 8 -> Pyruvate + Menaquinol 8 | cytosol | 1.1.2.3 | 1624__SBML_DOT>SBML_DOT__peg_._201 or 1624__SBML_DOT>SBML_DOT__peg_._431 or 1624__SBML_DOT>SBML_DOT__peg_._687 or 1624__SBML_DOT>SBML_DOT__peg_._688 | -
rxn02576_c: ATP:viomycin O-phosphotransferase | ATP + Viomycin <-> ADP + H+ + O-Phosphoviomycin | cytosol | 2.7.1.103 | 1624__SBML_DOT>SBML_DOT__peg_._926 | -
rxn10257_c: anteisopentadecanoyl-Diacylglycerol kinase | ATP + 1,2-Dianteisopentadecanoyl-sn-glycerol <-> ADP + 1,2-dianteisopentadecanoyl-sn-glycerol 3-phosphate | cytosol | 2.7.1.107 | 1624__SBML_DOT>SBML_DOT__peg_._926 | -
rxn10224_c: anteisopentadecanoyl-phosphatidate cytidylyltransferase | CTP + 1,2-dianteisopentadecanoyl-sn-glycerol 3-phosphate <-> PPi + H+ + CDP-1,2-dianteisopentadecanoylglycerol | cytosol | 2.7.7.41 | 1624__SBML_DOT>SBML_DOT__peg_._590 | -
rxn10323_c: anteisopentadecanoyl-lipoteichoic acid synthesis (n=24), unlinked, D-alanine substituted | 24 ATP + 24 D-Alanine + Anteisopentadecanoyllipoteichoic acid (n=24), linked, unsubstituted -> 24 PPi + 24 AMP + 47 H+ + Anteisopentadecanoyllipoteichoic acid (n=24), linked, D-alanine substituted | cytosol | - | 1624__SBML_DOT>SBML_DOT__peg_._919 | -
rxn06197_c: ATP:protein-L-histidine N(pi)-phosphotransferase | ATP + Protein histidine <-> ADP + H+ + Protein N-pros-phosphohistidine | cytosol | 2.7.13.1 | 1624__SBML_DOT>SBML_DOT__peg_._1471 or 1624__SBML_DOT>SBML_DOT__peg_._1955 | -
rxn03380_c: L-Serine hydro-lyase (adding homocysteine) | L-Serine + Selenohomocysteine <-> H2O + Selenocystathionine | cytosol | 4.2.1.22 | 1624__SBML_DOT>SBML_DOT__peg_._1279 | -
rxn06750_c: rxn06750 | CMP-N-acetylneuraminate + GM2 <-> CMP + H+ + GD2 | cytosol | 2.4.99.8 | 1624__SBML_DOT>SBML_DOT__peg_._561 | -
rxn05445_c: 4-methyl-trans-pent-2-enoyl-ACP:NAD+ oxidoreductase (A-specific) | NADH + H+ + 4-methyl-trans-pent-2-enoyl-ACP -> NAD + 4-methyl-pentanoyl-ACP | cytosol | 1.3.1.0 | 1624__SBML_DOT>SBML_DOT__peg_._469 | -
rxn05413_c: 4-methyl-pentanoyl-ACP:malonyl-[acyl-carrier-protein] C-acyltransferase (decarboxylating) | Malonyl-acyl-carrierprotein- + 4-methyl-pentanoyl-ACP -> CO2 + ACP + 6-methyl-3-oxo-heptanoyl-ACP | cytosol | 2.3.1.0 | (1624__SBML_DOT>SBML_DOT__peg_._1330 or 1624__SBML_DOT>SBML_DOT__peg_._459) and 1624__SBML_DOT>SBML_DOT__peg_._463 | -
rxn05449_c: 12-methyl-trans-tridec-2-enoyl-ACP:NAD+ oxidoreductase (A-specific) | NADH + H+ + 12-methyl-trans-tridec-2-enoyl-ACP -> NAD + 12-methyl-tridecanoyl-ACP | cytosol | 1.3.1.0 | 1624__SBML_DOT>SBML_DOT__peg_._469 | -
rxn05429_c: 12-methyl-tridecanoyl-ACP:malonyl-[acyl-carrier-protein] C-acyltransferase (decarboxylating) | Malonyl-acyl-carrierprotein- + 12-methyl-tridecanoyl-ACP -> CO2 + ACP + 14-methyl-3-oxo-pentadecanoyl-ACP | cytosol | 2.3.1.0 | (1624__SBML_DOT>SBML_DOT__peg_._1330 or 1624__SBML_DOT>SBML_DOT__peg_._459) and 1624__SBML_DOT>SBML_DOT__peg_._463 | -
rxn06870_c: [Protein]-L-serine epimerase | Protein serine <-> [Protein]-D-serine | cytosol | 5.1.1.16 | 1624__SBML_DOT>SBML_DOT__peg_._857 | -
rxn06728_c: CMP-N-acetylneuraminate:alpha-N-acetylneuraminyl-2,3-beta-D-galactoside alpha-2,8-N-acetylneuraminyltransferase | CMP-N-acetylneuraminate + alpha-N-Acetylneuraminyl-2,3-beta-D-galactosyl-R <-> CMP + H+ + alpha-N-Acetylneuraminyl-2,8-alpha-N-acetylneuraminyl-2,3-beta-D- galactosyl-R | cytosol | 2.4.99.8 | 1624__SBML_DOT>SBML_DOT__peg_._561 | -
rxn03002_c: S-Methyl-3-phospho-1-thio-D-glycerate phosphohydrolase | H2O + S-Methyl-3-phospho-1-thio-D-glycerate <-> Phosphate + H+ + S-Methyl-1-thio-D-glycerate | cytosol | 3.1.3.14 | 1624__SBML_DOT>SBML_DOT__peg_._307 | -
rxn02391_c: Lysolecithin 2,3-acylmutase | 3-Lysolecithin <-> 2-Lysolecithin | cytosol | 5.4.1.1 | 1624__SBML_DOT>SBML_DOT__peg_._1399 or 1624__SBML_DOT>SBML_DOT__peg_._1439 | -
rxn01480_c: 3-Hydroxy-2-methylpropanoate:NAD+ oxidoreductase | NAD + 3-Hydroxyisobutyrate <-> NADH + H+ + 3-Oxo-2-methylpropanoate | cytosol | 1.1.1.31 | 1624__SBML_DOT>SBML_DOT__peg_._1233 | -
rxn01241_c: Dihydrolipoamide:NAD+ oxidoreductase | NAD + Dihydrolipoamide <-> NADH + H+ + Lipoamide | cytosol | 1.8.1.4 | 1624__SBML_DOT>SBML_DOT__peg_._1220 or (1624__SBML_DOT>SBML_DOT__peg_._1948 or 1624__SBML_DOT>SBML_DOT__peg_._729) | -
rxn08294_c: diacylglycerol kinase (n-C12:0) | ATP + 1,2-Diacyl-sn-glycerol didodecanoyl <-> ADP + 1,2-didodecanoyl-sn-glycerol 3-phosphate | cytosol | 2.7.1.107 | 1624__SBML_DOT>SBML_DOT__peg_._926 | -
rxn08306_c: CDP-diacylglycerol synthetase (n-C12:0) | CTP + 1,2-didodecanoyl-sn-glycerol 3-phosphate <-> PPi + H+ + CDP-1,2-didodecanoylglycerol | cytosol | 2.7.7.41 | 1624__SBML_DOT>SBML_DOT__peg_._590 | -
rxn00608_c: 6-phospho-beta-D-glucosyl-(1->4)-D-glucose 6-phosphoglucohydrolase | H2O + cellobiose 6-phoshate -> D-Glucose + D-glucose-6-phosphate | cytosol | 3.2.1.86 | (1624__SBML_DOT>SBML_DOT__peg_._1631 or 1624__SBML_DOT>SBML_DOT__peg_._1898 or 1624__SBML_DOT>SBML_DOT__peg_._1899) or (1624__SBML_DOT>SBML_DOT__peg_._1631 or 1624__SBML_DOT>SBML_DOT__peg_._1898 or 1624__SBML_DOT>SBML_DOT__peg_._1899) | -
rxn05447_c: 8-methyl-trans-non-2-enoyl-ACP:NAD+ oxidoreductase (A-specific) | NADH + H+ + 8-methyl-trans-non-2-enoyl-ACP -> NAD + 8-methyl-nonanoyl-ACP | cytosol | 1.3.1.0 | 1624__SBML_DOT>SBML_DOT__peg_._469 | -
rxn05421_c: 8-methyl-nonanoyl-ACP:malonyl-[acyl-carrier-protein] C-acyltransferase (decarboxylating) | Malonyl-acyl-carrierprotein- + 8-methyl-nonanoyl-ACP -> CO2 + ACP + 10-methyl-3-oxo-undecanoyl-ACP | cytosol | 2.3.1.0 | (1624__SBML_DOT>SBML_DOT__peg_._1330 or 1624__SBML_DOT>SBML_DOT__peg_._459) and 1624__SBML_DOT>SBML_DOT__peg_._463 | -
rxn03409_c: Undecaprenyl-diphospho-N-acetylmuramoyl-(N-acetylglucosamine)- | ATP + NH3 + Undecaprenyl-diphospho-N-acetylmuramoyl--N-acetylglucosamine-L-ala-D-glu-meso-2-6-diaminopimeloyl-D-ala-D-ala -> ADP + Phosphate + H+ + Undecaprenyl-diphospho-N-acetylmuramoyl-(N-acetylglucosamine)-L-alanyl-D-glutaminyl-meso-2,6-diaminopimeloyl-D-alanyl-D-alanine | cytosol | 6.3.1.2 | 1624__SBML_DOT>SBML_DOT__peg_._585 | -
rxn10052_c: adenylate kinase (Inorganic triphosphate) | AMP + Triphosphate <-> ADP + PPi | cytosol | - | 1624__SBML_DOT>SBML_DOT__peg_._400 | -
rxn04133_c: rxn04133 | H2O + 5-Hydroxyisourate -> CO2 + H+ + Allantoin | cytosol | - | - | -
rxn00231_c: Acetamide amidohydrolase | H2O + Acetamide -> NH3 + Acetate | cytosol | 3.5.1.4 | 1624__SBML_DOT>SBML_DOT__peg_._1934 | -
rxn09296_c: hydrogen peroxide reductase (thioredoxin) | H2O2 + trdrd -> 2 H2O + trdox | cytosol | 1.11.1.- | Thioredoxin or Thioredoxin | -
rxn05464_c: trans-Octodec-2-enoyl-ACP:NAD+ oxidoreductase (A-specific) | NADH + H+ + trans-Octodec-2-enoyl-ACP -> NAD + Octodecanoyl-ACP | cytosol | 1.3.1.0 | 1624__SBML_DOT>SBML_DOT__peg_._469 | -
rxn10255_c: isotetradecanoyl-Diacylglycerol kinase | ATP + 1,2-Diisotetradecanoyl-sn-glycerol <-> ADP + 1,2-diisotetradecanoyl-sn-glycerol 3-phosphate | cytosol | 2.7.1.107 | 1624__SBML_DOT>SBML_DOT__peg_._926 | -
rxn10222_c: isotetradecanoyl-phosphatidate cytidylyltransferase | CTP + 1,2-diisotetradecanoyl-sn-glycerol 3-phosphate <-> PPi + H+ + CDP-1,2-diisotetradecanoylglycerol | cytosol | 2.7.7.41 | 1624__SBML_DOT>SBML_DOT__peg_._590 | -
rxn06759_c: rxn06759 | CMP-N-acetylneuraminate + GM1 <-> CMP + H+ + GD1b | cytosol | 2.4.99.8 | 1624__SBML_DOT>SBML_DOT__peg_._561 | -
rxn08295_c: diacylglycerol kinase (n-C14:0) | ATP + 1,2-Diacyl-sn-glycerol ditetradecanoyl <-> ADP + 1,2-ditetradecanoyl-sn-glycerol 3-phosphate | cytosol | 2.7.1.107 | 1624__SBML_DOT>SBML_DOT__peg_._926 | -
rxn08307_c: CDP-diacylglycerol synthetase (n-C14:0) | CTP + 1,2-ditetradecanoyl-sn-glycerol 3-phosphate <-> PPi + H+ + CDP-1,2-ditetradecanoylglycerol | cytosol | 2.7.7.41 | 1624__SBML_DOT>SBML_DOT__peg_._590 | -
rxn00905_c: 2-dehydropantoate formaldehyde-lyase (3-methyl-2-oxobutanoate-forming) | 2-Dehydropantoate <-> Formaldehyde + 3-Methyl-2-oxobutanoate | cytosol | 2.1.2.11, 4.1.2.12 | 1624__SBML_DOT>SBML_DOT__peg_._710 | -
rxn03618_c: formaldehyde:NAD+ oxidoreductase (mycothiol-formylating) | NAD + Formaldehyde + Mycothiol <-> NADH + H+ + S-Formylmycothiol | cytosol | 1.2.1.-, 1.2.1.66 | 1624__SBML_DOT>SBML_DOT__peg_._1669 | -
rxn08298_c: diacylglycerol kinase (n-C16:1) | ATP + 1,2-Diacyl-sn-glycerol dihexadec-9-enoyl <-> ADP + 1,2-dihexadec-9-enoyl-sn-glycerol 3-phosphate | cytosol | 2.7.1.107 | 1624__SBML_DOT>SBML_DOT__peg_._926 | -
rxn08310_c: CDP-diacylglycerol synthetase (n-C16:1) | CTP + 1,2-dihexadec-9-enoyl-sn-glycerol 3-phosphate <-> PPi + H+ + CDP-1,2-dihexadec-9-enoylglycerol | cytosol | 2.7.7.41 | 1624__SBML_DOT>SBML_DOT__peg_._590 | -
rxn10197_c: TECA4S | H2O + 30 UDP-glucose + 30 UDP-N-acetyl-D-galactosamine -> 30 UDP + 30 H+ + 30 UMP + tcam | cytosol | - | - | -
rxn12224_c: 2-octaprenyl-6-methoxyphenol hydroxylase | O2 + 2-Octaprenyl-6-methoxyphenol -> H2O + 2-Octaprenyl-6-methoxy-1,4-benzoquinone | cytosol | - | - | -
rxn13661_c: S-adenosylmethione:2-demthylmenaquinone methyltransferase (menaquinone 7) | S-Adenosyl-homocysteine + H+ + Menaquinone 7 -> S-Adenosyl-L-methionine + 2dmmq7 | cytosol | - | - | -
rxn05267_c: 1,4-dihydroxy-2-naphthoate octaprenyltransferase | NADH + CO2 + PPi + H+ + 2dmmq7 -> NAD + 1-4-Dihydroxy-2-naphthoate + all-trans-Heptaprenyl diphosphate | cytosol | - | - | -
rxn12008_c: rxn12008 | Isopentenyldiphosphate + all-trans-Heptaprenyl diphosphate -> PPi + H+ + Farnesylfarnesylgeraniol | cytosol | 2.5.1.- | - | -
rxn08815_c: Lysophospholipase L1 (2-acylglycerophosphoglycerol, n-C18:0) (periplasm) | H+ + ocdca + Glycerophosphoglycerol -> H2O + 1-Acyl-sn-glycero-3-phosphoglycerol octadecanoyl | cytosol | 3.1.1.5 | - | -
rxn09163_c: Phospholipase A2 (phosphatidylglycerol, n-C18:0) (periplasm) | H+ + ocdca + 1-Acyl-sn-glycero-3-phosphoglycerol octadecanoyl -> H2O + Phosphatidylglycerol dioctadecanoyl | cytosol | 3.1.1.4 | - | -
rxn10336_c: stearoyl-cardiolipin synthase | 2 Phosphatidylglycerol dioctadecanoyl -> Glycerol + Stearoylcardiolipin (B. subtilis) | cytosol | - | - | -
rxn10192_c: CDP-glycerol:poly(glycerophosphate) glycerophosphotransferase | 45 CDPglycerol + N-Acetyl-beta-D-mannosaminyl-1,4-N-acetyl-D- glucosaminyldiphosphoundecaprenol -> 45 CMP + 45 H+ + Prenol-45n teichoic acid | cytosol | 2.7.8.12 | - | -
rxn10191_c: D-alanine-poly(phosphoribitol) ligase | 45 ATP + 45 D-Alanine + Prenol-45n teichoic acid -> 45 PPi + 45 AMP + 90 H+ + Prenol-45n teichoic acid-alanine substituted | cytosol | 6.1.1.13 | 1624__SBML_DOT>SBML_DOT__peg_._919 and 1624__SBML_DOT>SBML_DOT__peg_._921 and 1624__SBML_DOT>SBML_DOT__peg_._922 | -
rxn10193_c: Poly(glycerol-phosphate) alpha-glucosyltransferase | 45 UDP-glucose + Prenol-45n teichoic acid -> 45 UDP + Prenol-45n teichoic acid-glucose substituted | cytosol | 2.4.1.52 | - | -
rxn00137_c: Adenosine 3',5'-bisphosphate 3'-phosphohydrolase | H2O + Adenosine 3-5-bisphosphate -> Phosphate + AMP | cytosol | 3.1.3.7 | - | -
rxn08843_c: Lysophospholipase L2 (2-acylglycerophosphoethanolamine, n-C18:0) | H+ + Glycerophosphoethanolamine + ocdca -> H2O + 2-Acyl-sn-glycero-3-phosphoethanolamine (n-C18:0) | cytosol | 3.1.1.5 | - | -
rxn09135_c: Phospholipase A1 (phosphatidylethanolamine, n-C18:0) (periplasm) | H+ + ocdca + 2-Acyl-sn-glycero-3-phosphoethanolamine (n-C18:0) -> H2O + phosphatidylethanolamine dioctadecanoyl | cytosol | 3.1.1.32 | - | -
rxn10282_c: stearoyl-UDP-glucosyltransferase (monoglucosyl) | UDP-glucose + 1,2-Diacyl-sn-glycerol dioctadecanoyl -> UDP + Monoglucosyl-1,2 distearoylglycerol | cytosol | - | - | -
rxn10273_c: stearoyl-UDP-glucosyltransferase (diglucosyl) | UDP-glucose + Monoglucosyl-1,2 distearoylglycerol -> UDP + Diglucosyl-1,2 distearoylglycerol | cytosol | - | - | -
rxn10291_c: stearoyl-lipoteichoic acid synthesis (n=24), linked, unsubstituted | 24 CDPglycerol + Diglucosyl-1,2 distearoylglycerol -> 24 CMP + 24 H+ + Stearoyllipoteichoic acid (n=24), linked, unsubstituted | cytosol | 2.7.8.12 | - | -
rxn10318_c: stearoyl-lipoteichoic acid synthesis (n=24), unlinked, D-alanine substituted | 24 ATP + 24 D-Alanine + Stearoyllipoteichoic acid (n=24), linked, unsubstituted -> 24 PPi + 24 AMP + 48 H+ + Stearoyllipoteichoic acid (n=24), linked, D-alanine substituted | cytosol | - | 1624__SBML_DOT>SBML_DOT__peg_._919 | -
rxn10300_c: stearoyl-lipoteichoic acid synthesis (n=24), linked, glucose substituted | 24 UDP-glucose + Stearoyllipoteichoic acid (n=24), linked, unsubstituted -> 24 UDP + Stearoyllipoteichoic acid (n=24), linked, glucose substituted | cytosol | 2.4.1.52 | - | -
rxn10309_c: stearoyl-lipoteichoic acid synthesis (n=24), linked, N-acetylglucosamine substituted | 24 UDP-N-acetylglucosamine + Stearoyllipoteichoic acid (n=24), linked, unsubstituted -> 24 UDP + Stearoyllipoteichoic acid (n=24), linked, N-acetyl-D-glucosamine | cytosol | 2.7.8.- | - | -
rxn10284_c: anteisoheptadecanoyl-UDP-glucosyltransferase (monoglucosyl) | UDP-glucose + 1,2-Dianteisoheptadecanoyl-sn-glycerol -> UDP + Monoglucosyl-1,2 dianteisoheptadecanoylglycerol | cytosol | - | - | -
rxn10275_c: anteisoheptadecanoyl-UDP-glucosyltransferase (diglucosyl) | UDP-glucose + Monoglucosyl-1,2 dianteisoheptadecanoylglycerol -> UDP + Diglucosyl-1,2 dianteisoheptadecanoylglycerol | cytosol | - | - | -
rxn10293_c: anteisoheptadecanoyl-lipoteichoic acid synthesis (n=24), linked, unsubstituted | 24 CDPglycerol + Diglucosyl-1,2 dianteisoheptadecanoylglycerol -> 24 CMP + 24 H+ + Anteisoheptadecanoyllipoteichoic acid (n=24), linked, unsubstituted | cytosol | 2.7.8.12 | - | -
rxn10320_c: anteisoheptadecanoyl-lipoteichoic acid synthesis (n=24), unlinked, D-alanine substituted | 24 ATP + 24 D-Alanine + Anteisoheptadecanoyllipoteichoic acid (n=24), linked, unsubstituted -> 24 PPi + 24 AMP + 48 H+ + Anteisoheptadecanoyllipoteichoic acid (n=24), linked, D-alanine substituted | cytosol | - | 1624__SBML_DOT>SBML_DOT__peg_._919 | -
rxn10302_c: anteisoheptadecanoyl-lipoteichoic acid synthesis (n=24), linked, glucose substituted | 24 UDP-glucose + Anteisoheptadecanoyllipoteichoic acid (n=24), linked, unsubstituted -> 24 UDP + Anteisoheptadecanoyllipoteichoic acid (n=24), linked, glucose substituted | cytosol | 2.4.1.52 | - | -
rxn10311_c: anteisoheptadecanoyl-lipoteichoic acid synthesis (n=24), linked, N-acetylglucosamine substituted | 24 UDP-N-acetylglucosamine + Anteisoheptadecanoyllipoteichoic acid (n=24), linked, unsubstituted -> 24 UDP + Anteisoheptadecanoyllipoteichoic acid (n=24), linked, N-acetyl-D-glucosamine | cytosol | 2.7.8.- | - | -
rxn12225_c: 2-octaprenylphenol hydroxylase | O2 + 2 2-Octaprenylphenol -> 2 2-Octaprenyl-6-hydroxyphenol | cytosol | - | - | -
rxn10283_c: isoheptadecanoyl-UDP-glucosyltransferase (monoglucosyl) | UDP-glucose + 1,2-Diisoheptadecanoyl-sn-glycerol -> UDP + Monoglucosyl-1,2 diisoheptadecanoylglycerol | cytosol | - | - | -
rxn10274_c: isoheptadecanoyl-UDP-glucosyltransferase (diglucosyl) | UDP-glucose + Monoglucosyl-1,2 diisoheptadecanoylglycerol -> UDP + Diglucosyl-1,2 diisoheptadecanoylglycerol | cytosol | - | - | -
rxn10292_c: isoheptadecanoyl-lipoteichoic acid synthesis (n=24), linked, unsubstituted | 24 CDPglycerol + Diglucosyl-1,2 diisoheptadecanoylglycerol -> 24 CMP + 24 H+ + Isoheptadecanoyllipoteichoic acid (n=24), linked, unsubstituted | cytosol | 2.7.8.12 | - | -
rxn10319_c: isoheptadecanoyl-lipoteichoic acid synthesis (n=24), unlinked, D-alanine substituted | 24 ATP + 24 D-Alanine + Isoheptadecanoyllipoteichoic acid (n=24), linked, unsubstituted -> 24 PPi + 24 AMP + 48 H+ + Isoheptadecanoyllipoteichoic acid (n=24), linked, D-alanine substituted | cytosol | - | 1624__SBML_DOT>SBML_DOT__peg_._919 | -
rxn10310_c: isoheptadecanoyl-lipoteichoic acid synthesis (n=24), linked, N-acetylglucosamine substituted | 24 UDP-N-acetylglucosamine + Isoheptadecanoyllipoteichoic acid (n=24), linked, unsubstituted -> 24 UDP + Isoheptadecanoyllipoteichoic acid (n=24), linked, N-acetyl-D-glucosamine | cytosol | 2.7.8.- | - | -
rxn10301_c: isoheptadecanoyl-lipoteichoic acid synthesis (n=24), linked, glucose substituted | 24 UDP-glucose + Isoheptadecanoyllipoteichoic acid (n=24), linked, unsubstituted -> 24 UDP + Isoheptadecanoyllipoteichoic acid (n=24), linked, glucose substituted | cytosol | 2.4.1.52 | - | -
rxn06672_c: biotin-carboxyl-carrier-protein:carbon-dioxide ligase (ADP-forming) | ATP + H2CO3 + Holo-[carboxylase] <-> ADP + Phosphate + H+ + Carboxybiotin-carboxyl-carrier protein | cytosol | 6.3.4.14 | 1624__SBML_DOT>SBML_DOT__peg_._1657 and 1624__SBML_DOT>SBML_DOT__peg_._464 and 1624__SBML_DOT>SBML_DOT__peg_._466 | -
rxn06673_c: Acetyl-CoA:carbon-dioxide ligase (ADP-forming) | Acetyl-CoA + Carboxybiotin-carboxyl-carrier protein -> Malonyl-CoA + Holo-[carboxylase] | cytosol | 6.4.1.2 | 1624__SBML_DOT>SBML_DOT__peg_._467 and 1624__SBML_DOT>SBML_DOT__peg_._468 | -
rxn08615_c: glycogen synthase (ADPGlc) | ADPglucose + glycogen(n-1) <-> ADP + Glycogen | cytosol | 2.4.1.21 | 1624__SBML_DOT>SBML_DOT__peg_._1989 | -
rxn05740_c: 1,4-alpha-glucan-branching enzyme | Phosphate + Glycogen <-> Glucose-1-phosphate + glycogen(n-1) | cytosol | - | 1624__SBML_DOT>SBML_DOT__peg_._1990 or 1624__SBML_DOT>SBML_DOT__peg_._1991 | -